Pathway: Fatty acid metabolism - Orrella daihaiensis
KEGG pathway odh01212
Organism: Orrella daihaiensis (Prokaryotes > Bacteria > Betaproteobacteria > Orrella)
Derived from the reference map by orthology, which does not show that the pathway is active here.
Only part of this genome's gene assignments is listed here.
Class: Pathway map

## Fatty acid biosynthesis, elongation (module M00083, complete in this genome)
(1) Acetyl-[acyl-carrier protein] + Malonyl-[acyl-carrier protein] => Acetoacetyl-[acp]. Acetyl-[acyl-carrier protein] + Malonyl-[acyl-carrier protein] <=> Acetoacetyl-[acp] + CO2 + Acyl-carrier protein (R04355, EC 2.3.1.179). Catalysed by 3-oxoacyl-[acyl-carrier-protein] synthase II: fabF (DHf2319_08900).
(2) Acetoacetyl-[acp] => (3R)-3-Hydroxybutanoyl-[acyl-carrier protein]. (3R)-3-Hydroxybutanoyl-[acyl-carrier protein] + NADP+ <=> Acetoacetyl-[acp] + NADPH + H+ (R04533, EC 1.1.1.100). Catalysed by 3-oxoacyl-[acyl-carrier protein] reductase: DHf2319_02845, DHf2319_07915, fabG (DHf2319_08910).
(3) (3R)-3-Hydroxybutanoyl-[acyl-carrier protein] => But-2-enoyl-[acyl-carrier protein]. (3R)-3-Hydroxybutanoyl-[acyl-carrier protein] <=> But-2-enoyl-[acyl-carrier protein] + H2O (R04428, EC 4.2.1.59). Catalysed by 3-hydroxyacyl-[acyl-carrier-protein] dehydratase: fabZ (DHf2319_07625).
(4) But-2-enoyl-[acyl-carrier protein] => Butyryl-[acp]. Butyryl-[acp] + NAD+ <=> But-2-enoyl-[acyl-carrier protein] + NADH + H+ (R04429, EC 1.3.1.9). Catalysed by enoyl-[acyl-carrier protein] reductase I: DHf2319_02735, fabI (DHf2319_03225). Alternatively: Butyryl-[acp] + NADP+ <=> But-2-enoyl-[acyl-carrier protein] + NADPH + H+ (R04430, EC 1.3.1.10). Catalysed by enoyl-[acyl-carrier protein] reductase I: DHf2319_02735, fabI.
(5) Butyryl-[acp] + Malonyl-[acyl-carrier protein] => 3-Oxohexanoyl-[acp]. Butyryl-[acp] + Malonyl-[acyl-carrier protein] <=> 3-Oxohexanoyl-[acp] + CO2 + Acyl-carrier protein (R04952, EC 2.3.1.179). Catalysed by 3-oxoacyl-[acyl-carrier-protein] synthase II: fabF.
(6) 3-Oxohexanoyl-[acp] => (3R)-3-Hydroxyhexanoyl-[acyl-carrier protein]. (3R)-3-Hydroxyhexanoyl-[acyl-carrier protein] + NADP+ <=> 3-Oxohexanoyl-[acp] + NADPH + H+ (R04953, EC 1.1.1.100). Catalysed by 3-oxoacyl-[acyl-carrier protein] reductase: DHf2319_02845, DHf2319_07915, fabG.
(7) (3R)-3-Hydroxyhexanoyl-[acyl-carrier protein] => trans-Hex-2-enoyl-[acp]. (3R)-3-Hydroxyhexanoyl-[acyl-carrier protein] <=> trans-Hex-2-enoyl-[acp] + H2O (R04954, EC 4.2.1.59). Catalysed by 3-hydroxyacyl-[acyl-carrier-protein] dehydratase: fabZ.
(8) trans-Hex-2-enoyl-[acp] => Hexanoyl-[acp]. Hexanoyl-[acp] + NAD+ <=> trans-Hex-2-enoyl-[acp] + NADH + H+ (R04955, EC 1.3.1.9). Catalysed by enoyl-[acyl-carrier protein] reductase I: DHf2319_02735, fabI. Alternatively: Hexanoyl-[acp] + NADP+ <=> trans-Hex-2-enoyl-[acp] + NADPH + H+ (R04956, EC 1.3.1.10). Catalysed by enoyl-[acyl-carrier protein] reductase I: DHf2319_02735, fabI.
(9) Hexanoyl-[acp] + Malonyl-[acyl-carrier protein] => 3-Oxooctanoyl-[acp]. Hexanoyl-[acp] + Malonyl-[acyl-carrier protein] <=> 3-Oxooctanoyl-[acp] + CO2 + Acyl-carrier protein (R04957, EC 2.3.1.179). Catalysed by 3-oxoacyl-[acyl-carrier-protein] synthase II: fabF.
(10) 3-Oxooctanoyl-[acp] => (3R)-3-Hydroxyoctanoyl-[acyl-carrier protein]. (3R)-3-Hydroxyoctanoyl-[acyl-carrier protein] + NADP+ <=> 3-Oxooctanoyl-[acp] + NADPH + H+ (R04536, EC 1.1.1.100). Catalysed by 3-oxoacyl-[acyl-carrier protein] reductase: DHf2319_02845, DHf2319_07915, fabG.
(11) (3R)-3-Hydroxyoctanoyl-[acyl-carrier protein] => trans-Oct-2-enoyl-[acp]. (3R)-3-Hydroxyoctanoyl-[acyl-carrier protein] <=> trans-Oct-2-enoyl-[acp] + H2O (R04537, EC 4.2.1.59). Catalysed by 3-hydroxyacyl-[acyl-carrier-protein] dehydratase: fabZ.
(12) trans-Oct-2-enoyl-[acp] => Octanoyl-[acp]. Octanoyl-[acp] + NAD+ <=> trans-Oct-2-enoyl-[acp] + NADH + H+ (R04958, EC 1.3.1.9). Catalysed by enoyl-[acyl-carrier protein] reductase I: DHf2319_02735, fabI. Alternatively: Octanoyl-[acp] + NADP+ <=> trans-Oct-2-enoyl-[acp] + NADPH + H+ (R04959, EC 1.3.1.10). Catalysed by enoyl-[acyl-carrier protein] reductase I: DHf2319_02735, fabI.
(13) Octanoyl-[acp] + Malonyl-[acyl-carrier protein] => 3-Oxodecanoyl-[acp]. Octanoyl-[acp] + Malonyl-[acyl-carrier protein] <=> 3-Oxodecanoyl-[acp] + CO2 + Acyl-carrier protein (R04960, EC 2.3.1.179). Catalysed by 3-oxoacyl-[acyl-carrier-protein] synthase II: fabF.
(14) 3-Oxodecanoyl-[acp] => (3R)-3-Hydroxydecanoyl-[acyl-carrier protein]. (3R)-3-Hydroxydecanoyl-[acyl-carrier protein] + NADP+ <=> 3-Oxodecanoyl-[acp] + NADPH (R04534, EC 1.1.1.100). Catalysed by 3-oxoacyl-[acyl-carrier protein] reductase: DHf2319_02845, DHf2319_07915, fabG.
(15) (3R)-3-Hydroxydecanoyl-[acyl-carrier protein] => trans-Dec-2-enoyl-[acp]. (3R)-3-Hydroxydecanoyl-[acyl-carrier protein] <=> trans-Dec-2-enoyl-[acp] + H2O (R04535, EC 4.2.1.59). Catalysed by 3-hydroxyacyl-[acyl-carrier-protein] dehydratase: fabZ.
(16) trans-Dec-2-enoyl-[acp] => Decanoyl-[acp]. Decanoyl-[acp] + NAD+ <=> trans-Dec-2-enoyl-[acp] + NADH + H+ (R04961, EC 1.3.1.9). Catalysed by enoyl-[acyl-carrier protein] reductase I: DHf2319_02735, fabI. Alternatively: Decanoyl-[acp] + NADP+ <=> trans-Dec-2-enoyl-[acp] + NADPH + H+ (R04962, EC 1.3.1.10). Catalysed by enoyl-[acyl-carrier protein] reductase I: DHf2319_02735, fabI.
(17) Decanoyl-[acp] + Malonyl-[acyl-carrier protein] => 3-Oxododecanoyl-[acp]. Decanoyl-[acp] + Malonyl-[acyl-carrier protein] <=> 3-Oxododecanoyl-[acp] + CO2 + Acyl-carrier protein (R04963, EC 2.3.1.179). Catalysed by 3-oxoacyl-[acyl-carrier-protein] synthase II: fabF.
(18) 3-Oxododecanoyl-[acp] => (3R)-3-Hydroxydodecanoyl-[acyl-carrier protein]. (3R)-3-Hydroxydodecanoyl-[acyl-carrier protein] + NADP+ <=> 3-Oxododecanoyl-[acp] + NADPH + H+ (R04964, EC 1.1.1.100). Catalysed by 3-oxoacyl-[acyl-carrier protein] reductase: DHf2319_02845, DHf2319_07915, fabG.
(19) (3R)-3-Hydroxydodecanoyl-[acyl-carrier protein] => trans-Dodec-2-enoyl-[acp]. (3R)-3-Hydroxydodecanoyl-[acyl-carrier protein] <=> trans-Dodec-2-enoyl-[acp] + H2O (R04965, EC 4.2.1.59). Catalysed by 3-hydroxyacyl-[acyl-carrier-protein] dehydratase: fabZ.
(20) trans-Dodec-2-enoyl-[acp] => Dodecanoyl-[acyl-carrier protein]. Dodecanoyl-[acyl-carrier protein] + NAD+ <=> trans-Dodec-2-enoyl-[acp] + NADH + H+ (R04724, EC 1.3.1.9). Catalysed by enoyl-[acyl-carrier protein] reductase I: DHf2319_02735, fabI. Alternatively: Dodecanoyl-[acyl-carrier protein] + NADP+ <=> trans-Dodec-2-enoyl-[acp] + NADPH + H+ (R04725, EC 1.3.1.10). Catalysed by enoyl-[acyl-carrier protein] reductase I: DHf2319_02735, fabI.
(21) Dodecanoyl-[acyl-carrier protein] + Malonyl-[acyl-carrier protein] => 3-Oxotetradecanoyl-[acp]. Dodecanoyl-[acyl-carrier protein] + Malonyl-[acyl-carrier protein] <=> 3-Oxotetradecanoyl-[acp] + CO2 + Acyl-carrier protein (R04726, EC 2.3.1.179). Catalysed by 3-oxoacyl-[acyl-carrier-protein] synthase II: fabF.
(22) 3-Oxotetradecanoyl-[acp] => (3R)-3-Hydroxytetradecanoyl-[acyl-carrier protein]. (3R)-3-Hydroxytetradecanoyl-[acyl-carrier protein] + NADP+ <=> 3-Oxotetradecanoyl-[acp] + NADPH + H+ (R04566, EC 1.1.1.100). Catalysed by 3-oxoacyl-[acyl-carrier protein] reductase: DHf2319_02845, DHf2319_07915, fabG.
(23) (3R)-3-Hydroxytetradecanoyl-[acyl-carrier protein] => trans-Tetradec-2-enoyl-[acp]. (3R)-3-Hydroxytetradecanoyl-[acyl-carrier protein] <=> trans-Tetradec-2-enoyl-[acp] + H2O (R04568, EC 4.2.1.59). Catalysed by 3-hydroxyacyl-[acyl-carrier-protein] dehydratase: fabZ.
(24) trans-Tetradec-2-enoyl-[acp] => Tetradecanoyl-[acp]. Tetradecanoyl-[acp] + NAD+ <=> trans-Tetradec-2-enoyl-[acp] + NADH + H+ (R04966, EC 1.3.1.9). Catalysed by enoyl-[acyl-carrier protein] reductase I: DHf2319_02735, fabI. Alternatively: Tetradecanoyl-[acp] + NADP+ <=> trans-Tetradec-2-enoyl-[acp] + NADPH + H+ (R04967, EC 1.3.1.10). Catalysed by enoyl-[acyl-carrier protein] reductase I: DHf2319_02735, fabI.
(25) Tetradecanoyl-[acp] + Malonyl-[acyl-carrier protein] => 3-Oxohexadecanoyl-[acp]. Tetradecanoyl-[acp] + Malonyl-[acyl-carrier protein] <=> 3-Oxohexadecanoyl-[acp] + CO2 + Acyl-carrier protein (R04968, EC 2.3.1.179). Catalysed by 3-oxoacyl-[acyl-carrier-protein] synthase II: fabF.
(26) 3-Oxohexadecanoyl-[acp] => (3R)-3-Hydroxypalmitoyl-[acyl-carrier protein]. (3R)-3-Hydroxypalmitoyl-[acyl-carrier protein] + NADP+ <=> 3-Oxohexadecanoyl-[acp] + NADPH + H+ (R04543, EC 1.1.1.100). Catalysed by 3-oxoacyl-[acyl-carrier protein] reductase: DHf2319_02845, DHf2319_07915, fabG.
(27) (3R)-3-Hydroxypalmitoyl-[acyl-carrier protein] => trans-Hexadec-2-enoyl-[acp]. (3R)-3-Hydroxypalmitoyl-[acyl-carrier protein] <=> trans-Hexadec-2-enoyl-[acp] + H2O (R04544, EC 4.2.1.59). Catalysed by 3-hydroxyacyl-[acyl-carrier-protein] dehydratase: fabZ.
(28) trans-Hexadec-2-enoyl-[acp] => Hexadecanoyl-[acp]. Hexadecanoyl-[acp] + NAD+ <=> trans-Hexadec-2-enoyl-[acp] + NADH + H+ (R04969, EC 1.3.1.9). Catalysed by enoyl-[acyl-carrier protein] reductase I: DHf2319_02735, fabI. Alternatively: Hexadecanoyl-[acp] + NADP+ <=> trans-Hexadec-2-enoyl-[acp] + NADPH + H+ (R04970, EC 1.3.1.10). Catalysed by enoyl-[acyl-carrier protein] reductase I: DHf2319_02735, fabI.

## Fatty acid biosynthesis, initiation (module M00082, complete in this genome)
(1) Acetyl-CoA => Malonyl-CoA. ATP + Acetyl-CoA + HCO3- <=> ADP + Orthophosphate + Malonyl-CoA (R00742, EC 6.4.1.2). Catalysed by acetyl-CoA carboxylase, biotin carboxylase subunit: accC (DHf2319_12180); acetyl-CoA carboxylase carboxyl transferase subunit alpha: DHf2319_04600; acetyl-CoA carboxylase carboxyl transferase subunit beta: DHf2319_08985; acetyl-CoA carboxylase biotin carboxyl carrier protein: DHf2319_12185.
(2) Malonyl-CoA => Malonyl-[acyl-carrier protein]. Malonyl-CoA + Acyl-carrier protein <=> CoA + Malonyl-[acyl-carrier protein] (R01626, EC 2.3.1.39). Catalysed by [acyl-carrier-protein] S-malonyltransferase: fabD (DHf2319_08915).
(3) From the substrate of step 1: Acetyl-CoA => Acetyl-[acyl-carrier protein]. Reaction R01624.
(4) Acetyl-[acyl-carrier protein] + Malonyl-[acyl-carrier protein] => Acetoacetyl-[acp]. Reaction R04355 (fabF), as in step 1 of module M00083.
Alternative to steps 3-4: Acetyl-CoA + Malonyl-[acyl-carrier protein] => Acetoacetyl-[acp]. Acetyl-CoA + Malonyl-[acyl-carrier protein] <=> Acetoacetyl-[acp] + CoA + CO2 (R10707, EC 2.3.1.180). Catalysed by 3-oxoacyl-[acyl-carrier-protein] synthase III: DHf2319_08920.

## Further reactions
Palmitoyl-CoA => trans-Hexadec-2-enoyl-CoA. Palmitoyl-CoA + FAD <=> trans-Hexadec-2-enoyl-CoA + FADH2 (R01279, EC 1.3.8.7). Catalysed by acyl-CoA dehydrogenase: DHf2319_03155, DHf2319_07425, DHf2319_08490, DHf2319_08835, DHf2319_11795.
trans-Hexadec-2-enoyl-CoA <=> (S)-3-Hydroxyhexadecanoyl-CoA. (S)-3-Hydroxyhexadecanoyl-CoA <=> trans-Hexadec-2-enoyl-CoA + H2O (R04738, EC 4.2.1.17). Catalysed by enoyl-CoA hydratase: DHf2319_12555.
Tetradecanoyl-CoA => trans-Tetradec-2-enoyl-CoA. Tetradecanoyl-CoA + FAD <=> trans-Tetradec-2-enoyl-CoA + FADH2 (R03990, EC 1.3.8.7). Catalysed by acyl-CoA dehydrogenase: DHf2319_03155, DHf2319_07425, DHf2319_08490, DHf2319_08835, DHf2319_11795.
trans-Tetradec-2-enoyl-CoA <=> (S)-3-Hydroxytetradecanoyl-CoA. (S)-3-Hydroxytetradecanoyl-CoA <=> trans-Tetradec-2-enoyl-CoA + H2O (R04740, EC 4.2.1.17). Catalysed by enoyl-CoA hydratase: DHf2319_12555.
Lauroyl-CoA => 2-trans-Dodecenoyl-CoA. Lauroyl-CoA + FAD <=> 2-trans-Dodecenoyl-CoA + FADH2 (R03857, EC 1.3.8.7). Catalysed by acyl-CoA dehydrogenase: DHf2319_03155, DHf2319_07425, DHf2319_08490, DHf2319_08835, DHf2319_11795.
2-trans-Dodecenoyl-CoA <=> (S)-3-Hydroxydodecanoyl-CoA. (S)-3-Hydroxydodecanoyl-CoA <=> 2-trans-Dodecenoyl-CoA + H2O (R04170, EC 4.2.1.17). Catalysed by enoyl-CoA hydratase: DHf2319_12555.
Decanoyl-CoA => trans-Dec-2-enoyl-CoA. Decanoyl-CoA + FAD <=> trans-Dec-2-enoyl-CoA + FADH2 (R04754, EC 1.3.8.7). Catalysed by acyl-CoA dehydrogenase: DHf2319_03155, DHf2319_07425, DHf2319_08490, DHf2319_08835, DHf2319_11795.
trans-Dec-2-enoyl-CoA <=> (S)-Hydroxydecanoyl-CoA. (S)-Hydroxydecanoyl-CoA <=> trans-Dec-2-enoyl-CoA + H2O (R04744, EC 4.2.1.17). Catalysed by enoyl-CoA hydratase: DHf2319_12555.
Octanoyl-CoA => trans-Oct-2-enoyl-CoA. Octanoyl-CoA + FAD <=> trans-Oct-2-enoyl-CoA + FADH2 (R03777, EC 1.3.8.7). Catalysed by acyl-CoA dehydrogenase: DHf2319_03155, DHf2319_07425, DHf2319_08490, DHf2319_08835, DHf2319_11795.
trans-Oct-2-enoyl-CoA <=> (S)-3-Hydroxyoctanoyl-CoA. (S)-3-Hydroxyoctanoyl-CoA <=> trans-Oct-2-enoyl-CoA + H2O (R04746, EC 4.2.1.17). Catalysed by enoyl-CoA hydratase: DHf2319_12555.
Hexanoyl-CoA => trans-Hex-2-enoyl-CoA. Hexanoyl-CoA + FAD <=> trans-Hex-2-enoyl-CoA + FADH2 (R04751, EC 1.3.8.7). Catalysed by acyl-CoA dehydrogenase: DHf2319_03155, DHf2319_07425, DHf2319_08490, DHf2319_08835, DHf2319_11795.
trans-Hex-2-enoyl-CoA <=> (S)-Hydroxyhexanoyl-CoA. (S)-Hydroxyhexanoyl-CoA <=> trans-Hex-2-enoyl-CoA + H2O (R04749, EC 4.2.1.17). Catalysed by enoyl-CoA hydratase: DHf2319_12555.
3-Oxohexanoyl-CoA <=> Butanoyl-CoA + Acetyl-CoA. Acetyl-CoA + Butanoyl-CoA <=> CoA + 3-Oxohexanoyl-CoA (R01177, EC 2.3.1.9). Catalysed by acetyl-CoA C-acetyltransferase: DHf2319_06465, DHf2319_07790, DHf2319_08625.
Butanoyl-CoA <=> Crotonoyl-CoA. Butanoyl-CoA + FAD <=> FADH2 + Crotonoyl-CoA (R01175, EC 1.3.8.7). Catalysed by acyl-CoA dehydrogenase: DHf2319_03155, DHf2319_07425, DHf2319_08490, DHf2319_08835, DHf2319_11795.
Crotonoyl-CoA <=> (S)-3-Hydroxybutanoyl-CoA. (S)-3-Hydroxybutanoyl-CoA <=> Crotonoyl-CoA + H2O (R03026, EC 4.2.1.17). Catalysed by enoyl-CoA hydratase: DHf2319_12555.
Acetoacetyl-CoA <=> Acetyl-CoA. 2 Acetyl-CoA <=> CoA + Acetoacetyl-CoA (R00238, EC 2.3.1.9). Catalysed by acetyl-CoA C-acetyltransferase: DHf2319_06465, DHf2319_07790, DHf2319_08625.
Hexadecanoic acid => Palmitoyl-CoA. ATP + Hexadecanoic acid + CoA <=> AMP + Palmitoyl-CoA + Diphosphate (R01280, EC 6.2.1.3). Catalysed by long-chain-fatty-acid---CoA ligase: DHf2319_10680.
Hexadecanoyl-[acp] => 3-Oxostearoyl-[acp]. Hexadecanoyl-[acp] + Malonyl-[acyl-carrier protein] <=> 3-Oxostearoyl-[acp] + Acyl-carrier protein + CO2 (R07762, EC 2.3.1.179). Catalysed by 3-oxoacyl-[acyl-carrier-protein] synthase II: fabF.
3-Oxostearoyl-[acp] => (3R)-3-Hydroxyoctadecanoyl-[acyl-carrier protein]. 3-Oxostearoyl-[acp] + NADPH + H+ <=> (3R)-3-Hydroxyoctadecanoyl-[acyl-carrier protein] + NADP+ (R07763, EC 1.1.1.100). Catalysed by 3-oxoacyl-[acyl-carrier protein] reductase: DHf2319_02845, DHf2319_07915, fabG.
(3R)-3-Hydroxyoctadecanoyl-[acyl-carrier protein] => (2E)-Octadecenoyl-[acp]. (3R)-3-Hydroxyoctadecanoyl-[acyl-carrier protein] <=> (2E)-Octadecenoyl-[acp] + H2O (R07764, EC 2.3.1.-, 4.2.1.-). Catalysed by 3-hydroxyacyl-[acyl-carrier-protein] dehydratase: fabZ.
(2E)-Octadecenoyl-[acp] => Octadecanoyl-[acyl-carrier protein]. (2E)-Octadecenoyl-[acp] + NADH + H+ <=> Octadecanoyl-[acyl-carrier protein] + NAD+ (R07765, EC 1.3.1.9). Catalysed by enoyl-[acyl-carrier protein] reductase I: DHf2319_02735, fabI.
Links Stearoyl-CoA and Oleoyl-CoA. Stearoyl-CoA + 2 Ferrocytochrome b5 + Oxygen + 2 H+ <=> Oleoyl-CoA + 2 Ferricytochrome b5 + 2 H2O (R02222, EC 1.14.19.1). Catalysed by stearoyl-CoA desaturase (Delta-9 desaturase): DHf2319_07055.

## Modules complete in this genome
beta-Oxidation, acyl-CoA synthesis (M00086)
Fatty acid biosynthesis, initiation (M00082)
Fatty acid biosynthesis, elongation (M00083)
